A KEGG organism pathway
Organism: Micavibrio aeruginosavorus ARL-13 (Prokaryotes > Bacteria > Bdellovibrionota > Micavibrio)
The steps and any description are KEGG's general ones. This genome's genes are matched to them by orthology.

Reaction sequence 1:
Step 1: ADP => dADP. dADP + Thioredoxin disulfide + H2O <=> Thioredoxin + ADP (R02017, EC 1.17.4.1). Catalysed by ribonucleoside-diphosphate reductase alpha chain: MICA_2358; ribonucleoside-diphosphate reductase beta chain: MICA_2367.
Step 2: dADP <=> dATP. ATP + dADP <=> ADP + dATP (R01137, EC 2.7.4.6). Catalysed by nucleoside-diphosphate kinase: MICA_1973.
Step 3: New starting compound: GDP => dGDP. dGDP + Thioredoxin disulfide + H2O <=> GDP + Thioredoxin (R02019, EC 1.17.4.1). Catalysed by ribonucleoside-diphosphate reductase alpha chain: MICA_2358; ribonucleoside-diphosphate reductase beta chain: MICA_2367.
Step 4: dGDP <=> dGTP. ATP + dGDP <=> ADP + dGTP (R01857, EC 2.7.4.6). Catalysed by nucleoside-diphosphate kinase: MICA_1973.
Step 5: New starting compound: CDP => dCDP. dCDP + Thioredoxin disulfide + H2O <=> Thioredoxin + CDP (R02024, EC 1.17.4.1). Catalysed by ribonucleoside-diphosphate reductase alpha chain: MICA_2358; ribonucleoside-diphosphate reductase beta chain: MICA_2367.
Step 6: dCDP <=> dCTP. ATP + dCDP <=> ADP + dCTP (R02326, EC 2.7.4.6). Catalysed by nucleoside-diphosphate kinase: MICA_1973.
Step 7: New starting compound: UDP <=> dUDP. dUDP + Thioredoxin disulfide + H2O <=> Thioredoxin + UDP (R02018, EC 1.17.4.1). Catalysed by ribonucleoside-diphosphate reductase alpha chain: MICA_2358; ribonucleoside-diphosphate reductase beta chain: MICA_2367.
Step 8: dUDP <=> dUTP. ATP + dUDP <=> ADP + dUTP (R02331, EC 2.7.4.6). Catalysed by nucleoside-diphosphate kinase: MICA_1973.

Reaction sequence 2:
Step 1: UDP <=> dUDP. Reaction R02018 (MICA_2358, MICA_2367), as in step 7 of reaction sequence 1.
Step 2: dUDP <=> dUTP. Reaction R02331 (MICA_1973), as in step 8 of reaction sequence 1.
Step 3: dUTP => dUMP. dUTP + H2O <=> dUMP + Diphosphate (R02100, EC 3.6.1.23). Catalysed by dUTP diphosphatase: dut (MICA_913).
Step 4: dUMP => dTMP. dUMP + 5,10-Methylenetetrahydrofolate <=> Dihydrofolate + dTMP (R02101, EC 2.1.1.45). Catalysed by thymidylate synthase: MICA_1804, thyA (MICA_406).
Step 5: dTMP => dTDP. ATP + dTMP <=> ADP + dTDP (R02094, EC 2.7.4.9). Catalysed by dTMP kinase: tmk (MICA_1265).
Step 6: dTDP <=> dTTP. ATP + dTDP <=> ADP + dTTP (R02093, EC 2.7.4.6). Catalysed by nucleoside-diphosphate kinase: MICA_1973.

Reaction sequence 3:
Step 1: UMP <=> UDP. ATP + UMP <=> ADP + UDP (R00158, EC 2.7.4.22). Catalysed by uridylate kinase: pyrH (MICA_1337).
Step 2: UDP <=> UTP. ATP + UDP <=> ADP + UTP (R00156, EC 2.7.4.6). Catalysed by nucleoside-diphosphate kinase: MICA_1973.
Step 3: UTP => CTP. ATP + UTP + Ammonia <=> ADP + Orthophosphate + CTP (R00571, EC 6.3.4.2). Catalysed by CTP synthase: pyrG (MICA_1313). Alternatively: ATP + UTP + L-Glutamine + H2O <=> ADP + Orthophosphate + CTP + L-Glutamate (R00573, EC 6.3.4.2). Catalysed by CTP synthase: pyrG.
Step 4: CTP <=> CDP. ATP + CDP <=> ADP + CTP (R00570, EC 2.7.4.6). Catalysed by nucleoside-diphosphate kinase: MICA_1973.

Reaction sequence 4:
Step 1: IMP => N6-(1,2-Dicarboxyethyl)-AMP. GTP + IMP + L-Aspartate <=> GDP + Orthophosphate + N6-(1,2-Dicarboxyethyl)-AMP (R01135, EC 6.3.4.4). Catalysed by adenylosuccinate synthase: purA (MICA_524).
Step 2: N6-(1,2-Dicarboxyethyl)-AMP => AMP. N6-(1,2-Dicarboxyethyl)-AMP <=> Fumarate + AMP (R01083, EC 4.3.2.2). Catalysed by adenylosuccinate lyase: purB (MICA_1784).
Step 3: AMP <=> ADP. ATP + AMP <=> 2 ADP (R00127, EC 2.7.4.3). Catalysed by adenylate kinase: MICA_2113.
Step 4: ADP <=> ATP. ATP + NDP <=> ADP + Nucleoside triphosphate (R00331, EC 2.7.4.6). Catalysed by nucleoside-diphosphate kinase: MICA_1973.

Reaction sequence 5 (genes listed for only part of it):
Step 1: IMP => Xanthosine 5'-phosphate. IMP + NAD+ + H2O <=> Xanthosine 5'-phosphate + NADH + H+ (R01130, EC 1.1.1.205). Catalysed by IMP dehydrogenase: guaB (MICA_2273).
Step 2: Xanthosine 5'-phosphate => GMP. ATP + Xanthosine 5'-phosphate + Ammonia <=> AMP + Diphosphate + GMP (R01230, EC 6.3.5.2). Catalysed by GMP synthase (glutamine-hydrolysing): guaA (MICA_2282), MICA_2472. Alternatively: ATP + Xanthosine 5'-phosphate + L-Glutamine + H2O <=> AMP + Diphosphate + GMP + L-Glutamate (R01231, EC 6.3.5.2). Catalysed by GMP synthase (glutamine-hydrolysing): guaA, MICA_2472.
Step 3: GMP <=> GDP. Reaction R00332. No gene is listed for this step.
Step 4: GDP <=> GTP. ATP + GDP <=> ADP + GTP (R00330, EC 2.7.4.6). Catalysed by nucleoside-diphosphate kinase: MICA_1973.

Reaction sequence 6 (genes listed for only part of it):
Step 1: AMP => IMP. Reaction R00181. No gene is listed for this step.
Step 2: IMP => Inosine. IMP + H2O <=> Inosine + Orthophosphate (R01126, EC 3.1.3.5). Catalysed by 5'-nucleotidase: MICA_1802.
Step 3: From the substrate of step 1: AMP => Adenosine. AMP + H2O <=> Adenosine + Orthophosphate (R00183, EC 3.1.3.5). Catalysed by 5'-nucleotidase: MICA_1802.
Step 4: Adenosine => Inosine. Adenosine + H2O <=> Inosine + Ammonia (R01560, EC 3.5.4.4). Catalysed by adenosine deaminase: add (MICA_942); purine-nucleoside/S-methyl-5'-thioadenosine phosphorylase / adenosine deaminase: MICA_937.
Step 5: Inosine <=> Hypoxanthine. Inosine + Orthophosphate <=> Hypoxanthine + alpha-D-Ribose 1-phosphate (R01863, EC 2.4.2.1). Catalysed by purine-nucleoside phosphorylase: MICA_1914; purine-nucleoside/S-methyl-5'-thioadenosine phosphorylase / adenosine deaminase: MICA_937.
Step 6: Hypoxanthine => Xanthine. Reaction R01768 or R01769. No gene is listed for this step.
Step 7: Xanthine => Urate. Reaction R02103 or R02107. No gene is listed for this step.

Reaction sequence 7 (genes listed for only part of it):
Step 1: GMP => Guanosine. GMP + H2O <=> Guanosine + Orthophosphate (R01227, EC 3.1.3.5). Catalysed by 5'-nucleotidase: MICA_1802.
Step 2: Guanosine <=> Guanine. Guanosine + Orthophosphate <=> Guanine + alpha-D-Ribose 1-phosphate (R02147, EC 2.4.2.1). Catalysed by purine-nucleoside phosphorylase: MICA_1914; purine-nucleoside/S-methyl-5'-thioadenosine phosphorylase / adenosine deaminase: MICA_937.
Step 3: Guanine => Xanthine. Guanine + H2O <=> Xanthine + Ammonia (R01676, EC 3.5.4.3). Catalysed by guanine deaminase: MICA_2335.
Step 4: Xanthine => Urate. Reaction R02103 or R02107. No gene is listed for this step.

Further reactions:
  AMP => Adenine. AMP + H2O <=> Adenine + D-Ribose 5-phosphate (R00182, EC 3.2.2.4). Catalysed by AMP nucleosidase: amn (MICA_1501).
  Adenine <=> AMP. AMP + Diphosphate <=> Adenine + 5-Phospho-alpha-D-ribose 1-diphosphate (R00190, EC 2.4.2.7). Catalysed by adenine phosphoribosyltransferase: apt (MICA_2012).
  GMP => IMP. IMP + Ammonia + NADP+ <=> GMP + NADPH + H+ (R01134, EC 1.7.1.7). Catalysed by GMP reductase: guaC (MICA_1663).
  dGTP => Deoxyguanosine. dGTP + H2O <=> Deoxyguanosine + Triphosphate (R01856, EC 3.1.5.1). Catalysed by dGTPase: dgt (MICA_631).
  dGMP => Deoxyguanosine. dGMP + H2O <=> Deoxyguanosine + Orthophosphate (R01968, EC 3.1.3.5). Catalysed by 5'-nucleotidase: MICA_1802.
  Deoxyguanosine <=> Guanine. Deoxyguanosine + Orthophosphate <=> Guanine + 2-Deoxy-D-ribose 1-phosphate (R01969, EC 2.4.2.1). Catalysed by purine-nucleoside phosphorylase: MICA_1914.
  Guanine => GMP. GMP + Diphosphate <=> Guanine + 5-Phospho-alpha-D-ribose 1-diphosphate (R01229, EC 2.4.2.22). Catalysed by xanthine phosphoribosyltransferase: MICA_2235.
  Uracil => UMP. UMP + Diphosphate <=> Uracil + 5-Phospho-alpha-D-ribose 1-diphosphate (R00966, EC 2.4.2.9). Catalysed by uracil phosphoribosyltransferase: upp (MICA_311).
  UMP => Uridine. UMP + H2O <=> Uridine + Orthophosphate (R00963, EC 3.1.3.5). Catalysed by 5'-nucleotidase: MICA_1802.
  CMP => Cytidine. CMP + H2O <=> Cytidine + Orthophosphate (R00511, EC 3.1.3.5). Catalysed by 5'-nucleotidase: MICA_1802.
  CMP <=> CDP. ATP + CMP <=> ADP + CDP (R00512, EC 2.7.4.25). Catalysed by CMP/dCMP kinase: MICA_146, MICA_75.
  Cytidine => Uridine. Cytidine + H2O <=> Uridine + Ammonia (R01878, EC 3.5.4.5). Catalysed by cytidine deaminase: MICA_2380.
  dUMP => dUDP. ATP + dUMP <=> ADP + dUDP (R02098, EC 2.7.4.9). Catalysed by dTMP kinase: tmk.
  dUMP => Deoxyuridine. dUMP + H2O <=> Deoxyuridine + Orthophosphate (R02102, EC 3.1.3.5). Catalysed by 5'-nucleotidase: MICA_1802.
  dCMP => Deoxycytidine. dCMP + H2O <=> Deoxycytidine + Orthophosphate (R01664, EC 3.1.3.5). Catalysed by 5'-nucleotidase: MICA_1802.
  dCMP <=> dCDP. ATP + dCMP <=> ADP + dCDP (R01665, EC 2.7.4.25). Catalysed by CMP/dCMP kinase: MICA_146, MICA_75.
  Deoxycytidine => Deoxyuridine. Deoxycytidine + H2O <=> Deoxyuridine + Ammonia (R02485, EC 3.5.4.5). Catalysed by cytidine deaminase: MICA_2380.
  dCTP => dUTP. dCTP + H2O <=> dUTP + Ammonia (R02325, EC 3.5.4.13). Catalysed by dCTP deaminase: dcd (MICA_618).
  dTMP => Thymidine. dTMP + H2O <=> Thymidine + Orthophosphate (R01569, EC 3.1.3.5). Catalysed by 5'-nucleotidase: MICA_1802.
  Thymidine <=> Thymine. Thymidine + Orthophosphate <=> Thymine + 2-Deoxy-D-ribose 1-phosphate (R01570, EC 2.4.2.4). Catalysed by thymidine phosphorylase: deoA (MICA_1827).
  dTTP => dTMP. dTTP + H2O <=> dTMP + Diphosphate (R11323, EC 3.6.1.9, 3.6.1.-). Catalysed by nucleoside triphosphate diphosphatase: MICA_1272; nucleoside triphosphate pyrophosphatase: maf (MICA_614).
  Adenosine <=> Adenine. Adenosine + Orthophosphate <=> Adenine + alpha-D-Ribose 1-phosphate (R01561, EC 2.4.2.1). Catalysed by purine-nucleoside phosphorylase: MICA_1914; purine-nucleoside/S-methyl-5'-thioadenosine phosphorylase / adenosine deaminase: MICA_937.
  Xanthine => Xanthosine 5'-phosphate. Xanthosine 5'-phosphate + Diphosphate <=> Xanthine + 5-Phospho-alpha-D-ribose 1-diphosphate (R02142, EC 2.4.2.22). Catalysed by xanthine phosphoribosyltransferase: MICA_2235.
  Xanthosine 5'-phosphate => Xanthosine. Xanthosine 5'-phosphate + H2O <=> Xanthosine + Orthophosphate (R02719, EC 3.1.3.5). Catalysed by 5'-nucleotidase: MICA_1802.
  Xanthosine <=> Xanthine. Xanthosine + Orthophosphate <=> Xanthine + alpha-D-Ribose 1-phosphate (R02297, EC 2.4.2.1). Catalysed by purine-nucleoside phosphorylase: MICA_1914.
  ATP => AMP. ATP + H2O <=> AMP + Diphosphate (R00087, EC 3.6.1.9). Catalysed by nucleoside triphosphate diphosphatase: MICA_1272.
  GTP => GMP. GTP + H2O <=> GMP + Diphosphate (R00426, EC 3.6.1.9). Catalysed by nucleoside triphosphate diphosphatase: MICA_1272.
  UTP => UMP. UTP + H2O <=> UMP + Diphosphate (R00662, EC 3.6.1.9, 3.6.1.-). Catalysed by nucleoside triphosphate diphosphatase: MICA_1272; nucleoside triphosphate pyrophosphatase: maf.
  CTP => CMP. CTP + H2O <=> CMP + Diphosphate (R00515, EC 3.6.1.9, 3.6.1.-). Catalysed by nucleoside triphosphate diphosphatase: MICA_1272; nucleoside triphosphate pyrophosphatase: maf.
  XTP => Xanthosine 5'-phosphate. XTP + H2O <=> Xanthosine 5'-phosphate + Diphosphate (R02720, EC 3.6.1.66). Catalysed by XTP/dITP diphosphohydrolase: rdgB (MICA_1750).
  dIDP <=> dITP. ATP + dIDP <=> ADP + dITP (R03530, EC 2.7.4.6). Catalysed by nucleoside-diphosphate kinase: MICA_1973.
  dITP => 2'-Deoxyinosine 5'-phosphate. dITP + H2O <=> 2'-Deoxyinosine 5'-phosphate + Diphosphate (R03531, EC 3.6.1.66). Catalysed by XTP/dITP diphosphohydrolase: rdgB.
  2'-Deoxyinosine 5'-phosphate => Deoxyinosine. 2'-Deoxyinosine 5'-phosphate + H2O <=> Deoxyinosine + Orthophosphate (R12958, EC 3.1.3.5). Catalysed by 5'-nucleotidase: MICA_1802.
  Deoxyinosine <=> Hypoxanthine. Deoxyinosine + Orthophosphate <=> Hypoxanthine + 2-Deoxy-D-ribose 1-phosphate (R02748, EC 2.4.2.1). Catalysed by purine-nucleoside phosphorylase: MICA_1914.
  IDP <=> ITP. ATP + IDP <=> ADP + ITP (R00722, EC 2.7.4.6). Catalysed by nucleoside-diphosphate kinase: MICA_1973.
  dAMP <=> dADP. ATP + dAMP <=> ADP + dADP (R01547, EC 2.7.4.3). Catalysed by adenylate kinase: MICA_2113.
  dAMP => Deoxyadenosine. dAMP + H2O <=> Deoxyadenosine + Orthophosphate (R02088, EC 3.1.3.5). Catalysed by 5'-nucleotidase: MICA_1802.
  Deoxyadenosine => Deoxyinosine. Deoxyadenosine + H2O <=> Deoxyinosine + Ammonia (R02556, EC 3.5.4.4). Catalysed by adenosine deaminase: add.
  Deoxyadenosine <=> Adenine. Deoxyadenosine + Orthophosphate <=> Adenine + 2-Deoxy-D-ribose 1-phosphate (R02557, EC 2.4.2.1). Catalysed by purine-nucleoside phosphorylase: MICA_1914.

The pathway described above: Nucleotide metabolism - Micavibrio aeruginosavorus ARL-13
KEGG pathway mai01232
Class: Pathway map

Modules complete in this genome:
  Adenine ribonucleotide biosynthesis, IMP => ADP,ATP (M00049)
  Pyrimidine ribonucleotide biosynthesis, UMP => UDP/UTP,CDP/CTP (M00052)
  Deoxyribonucleotide biosynthesis, ADP/GDP/CDP/UDP => dATP/dGTP/dCTP/dUTP (M00053)
  Pyrimidine deoxyribonucleotide biosynthesis, UDP => dTTP (M00938)
